SRR9205921.asm1 (Gibbons-Lab/2021_microbiome_course_data): Inorganic Ion Transport and Metabolism
Organism: an organism or community that the file does not name
49 reactions and 49 genes.
The model file names no subsystems; reactions are grouped by the subsystem or pathway that their identifiers have in BiGG, VMH, KEGG or MetaCyc, so a group may be only a fragment of its pathway.

- Calcium [cytosol] + Sodium [periplasm] ⇌ Calcium [periplasm] + Sodium [cytosol]. Calcium / sodium antiporter (1:1), encoded by k141_69_96. Rhea 29255, 29256; MetaNetX MNXR96460.
- ATP [cytosol] + Copper [cytosol] + H2O [cytosol] → ADP [cytosol] + Copper [periplasm] + H+ [cytosol] + Phosphate [cytosol]. Copper (Cu+2) ABC transporter (periplasm) (EC 3.6.3.4), encoded by k141_124_44 or k141_77_64. Rhea 10376, 10377; MetaNetX MNXR96950.
- ATP [cytosol] + Fe2+ [periplasm] + H2O [cytosol] → ADP [cytosol] + Fe2+ [cytosol] + H+ [cytosol] + Phosphate [cytosol]. Iron (II) transport via ABC system (periplasm), encoded by k141_77_86 or k141_86_18. MetaNetX MNXR99504.
- 4 Fe2+ + 4 H+ + O2 → 4 Iron (Fe3+) + 2 H2O in the cytosol. Ferroxidase (EC 1.16.3.1), encoded by k141_110_5. Rhea 11148, 11149; KEGG R00078; MetaNetX MNXR99561.
- Fe2+ [periplasm] + H+ [periplasm] → Fe2+ [cytosol] + H+ [cytosol]. Iron (II) transport in via proton symport (periplasm), encoded by k141_139_6. Rhea 29579, 29580; MetaNetX MNXR99501.
- ATP [cytosol] + Fe(III)dicitrate [periplasm] + H2O [cytosol] → ADP [cytosol] + 2 Citrate [cytosol] + Iron (Fe3+) [cytosol] + H+ [cytosol] + Phosphate [cytosol]. Iron transport from ferric-dicitrate via ABC system (periplasm), encoded by k141_129_35 or k141_65_34 or (k141_129_35 and k141_76_34). MetaNetX MNXR99508.
- ATP [cytosol] + Fe-enterobactin [periplasm] + H2O [cytosol] → ADP [cytosol] + Fe-enterobactin [cytosol] + H+ [cytosol] + Phosphate [cytosol]. Fe-enterobactin transport via ABC system (periplasm) (EC 3.6.3.34), encoded by (k141_129_34 and k141_76_33) or (k141_129_34 and k141_76_33 and k141_76_34). MetaNetX MNXR99546.
- FADH2 + 2 Fe-enterobactin → 2 Enterochelin + FAD + 2 Fe2+ + 2 H+ in the cytosol. Fe-enterobactin reduction (Fe(III)-unloading), no gene assigned. MetaNetX MNXR99543.
- Enterochelin [periplasm] + H+ [periplasm] → Enterochelin [extracellular space] + H+ [cytosol]. Enterochelin transport (secretion periplasm), no gene assigned. MetaNetX MNXR99548.
- 4 Fe2+ + 4 H+ + O2 → 4 Iron (Fe3+) + 2 H2O in the periplasm. Ferroxidase (EC 1.16.3.1), no gene assigned. Rhea 11148, 11149; KEGG R00078; MetaNetX MNXR99561.
- ATP [cytosol] + Iron (Fe3+) [periplasm] + H2O [cytosol] → ADP [cytosol] + Iron (Fe3+) [cytosol] + H+ [cytosol] + Phosphate [cytosol]. Iron (III) transport via ABC system (periplasm to cytoplasm) (EC 3.6.3.30), encoded by k141_27_75 or k141_55_117 or (k141_55_117 and k141_88_22). Rhea 12332, 12333; MetaNetX MNXR99525.
- Hydrogen sulfide + 2 O2 → 2 H+ + Sulfate in the cytosol. Hydrogen sulfide oxidation, spontaneous (no gene). MetaNetX MNXR100493.
- ATP [cytosol] + H2O [cytosol] + Mercury charged 2 [cytosol] → ADP [cytosol] + H+ [cytosol] + Mercury charged 2 [periplasm] + Phosphate [cytosol]. Mercury (Hg+2) ABC transporter (periplasm), encoded by k141_77_64. MetaNetX MNXR100623.
- Magnesium [periplasm] → Magnesium [cytosol]. Magnesium (+2) transport in via diffusion, encoded by k141_138_115. Rhea 29827, 29828; MetaNetX MNXR101507.
- ATP [cytosol] + H2O [cytosol] + Magnesium [periplasm] → ADP [cytosol] + H+ [cytosol] + Magnesium [cytosol] + Phosphate [cytosol]. Magnesium (Mg+2) ABC transporter (ubtake, periplasm) (EC 3.6.3.2), encoded by k141_75_63 or k141_77_51 or (k141_105_64 and k141_138_115). Rhea 10260, 10261; MetaNetX MNXR101505.
- 2 H+ [periplasm] + Sodium [cytosol] → 2 H+ [cytosol] + Sodium [periplasm]. Sodium proton antiporter (H:NA is 2) (periplasm), encoded by k141_139_15. Rhea 29251, 29252; MetaNetX MNXR101915.
- H+ [periplasm] + Sodium [cytosol] → H+ [cytosol] + Sodium [periplasm]. Sodium transport out via proton antiport (cytoplasm to periplasm), encoded by k141_105_147 or k141_131_7 or k141_66_83. Rhea 29419, 29420; MetaNetX MNXR101803.
- Ammonium [periplasm] ⇌ Ammonium [cytosol]. Ammonia reversible transport (periplasm), encoded by k141_92_39 (can also be spontaneous). Rhea 28747, 28748; MetaNetX MNXR101950.
- O2 [periplasm] ⇌ O2 [cytosol]. O2 transport via diffusion (periplasm), spontaneous (no gene). MetaNetX MNXR102090.
- H+ [periplasm] + Phosphate [periplasm] → H+ [cytosol] + Phosphate [cytosol]. Phosphate reversible transport via symport (periplasm), encoded by k141_79_176. Rhea 29939, 29940; MetaNetX MNXR102872.
- Phosphate [cytosol] → Phosphate [periplasm]. Phosphate export via facillated diffusion (periplasm), encoded by k141_75_60.
- ATP [cytosol] + H2O [cytosol] + Phosphate [periplasm] → ADP [cytosol] + H+ [cytosol] + 2 Phosphate [cytosol]. Phosphate transport via ABC system (uptake, periplasm) (EC 3.6.3.27), encoded by k141_55_81 and k141_55_82 and k141_55_83. Rhea 24440, 24441; MetaNetX MNXR102870.
- ATP [cytosol] + H2O [cytosol] + Salmochelin-S4-Fe-III [periplasm] → ADP [cytosol] + H+ [cytosol] + Phosphate [cytosol] + Salmochelin-S4-Fe-III [cytosol]. Salmochelin S4 Fe III transport via ABC system periplasm, encoded by (k141_129_34 and k141_76_33) or (k141_129_34 and k141_76_33 and k141_76_34). MetaNetX MNXR104256.
- FADH2 + 2 Salmochelin-S4-Fe-III → FAD + 2 Fe2+ + 4 H+ + 2 Salmochelin-S4 in the cytosol. Salmochelin S4 Fe III reduction Fe III unloading, no gene assigned. MetaNetX MNXR104253.
- H+ [periplasm] + Salmochelin-S4 [periplasm] → H+ [cytosol] + Salmochelin-S4 [extracellular space]. Salmochelin S4 transport secretion periplasm, no gene assigned. MetaNetX MNXR104261.
- Selenite [extracellular space] ⇌ Selenite [cytosol]. Selenite transport via diffusion, cytosol, no gene assigned. Rhea 34891, 34892; MetaNetX MNXR104325.
- 2 H+ [periplasm] + Selenate [periplasm] → 2 H+ [cytosol] + Selenate [cytosol]. Selenate transport via proton symport (periplasm), encoded by k141_72_59 or k141_88_22. MetaNetX MNXR104328.
- H+ [periplasm] + Sulfate [periplasm] → H+ [cytosol] + Sulfate [cytosol]. Sulfate transport in via proton symport (periplasm to cytoplasm), encoded by k141_51_31. Rhea 28574, 28575; MetaNetX MNXR104466.
- ATP [cytosol] + H2O [cytosol] + Sulfate [periplasm] → ADP [cytosol] + H+ [cytosol] + Phosphate [cytosol] + Sulfate [cytosol]. Sulfate transport via ABC system (periplasm) (EC 3.6.3.25), encoded by k141_55_82 or k141_72_59 or k141_79_169 or k141_87_45 or k141_88_22 or (k141_87_45 and k141_92_32). Rhea 10192, 10193; MetaNetX MNXR104655.
- ATP [cytosol] + H2O [cytosol] + Thiosulfate [periplasm] → ADP [cytosol] + H+ [cytosol] + Phosphate [cytosol] + Thiosulfate [cytosol]. Thiosulfate transport via ABC system (periplasm) (EC 3.6.3.25), encoded by k141_72_59 or k141_87_45 or k141_88_22 or (k141_87_45 and k141_92_32). Rhea 29871, 29872; MetaNetX MNXR104964.
- ATP [cytosol] + Cadmium [cytosol] + H2O [cytosol] → ADP [cytosol] + Cadmium [periplasm] + H+ [cytosol] + Phosphate [cytosol]. Cadmium (Cd+2) ABC transporter (periplasm) (EC 3.6.3.3, 3.6.3.46), encoded by k141_77_64. Rhea 12132, 12133; MetaNetX MNXR96495.
- Cadmium [periplasm] → Cadmium [cytosol]. Cadmium (+2) transport in via permease (no H+), no gene assigned. Rhea 28707, 28708; MetaNetX MNXR96499.
- Cadmium [cytosol] + H+ [periplasm] → Cadmium [periplasm] + H+ [cytosol]. Cadmium (Cd+2) transport out via proton antiport (periplasm), encoded by k141_49_7. Rhea 28739, 28740; MetaNetX MNXR96497.
- 2 Chloride [cytosol] + H+ [periplasm] → 2 Chloride [periplasm] + H+ [cytosol]. Chloride transport out via proton antiport (2:1) (periplasm), encoded by k141_118_55. Rhea 29567, 29568; MetaNetX MNXR96796.
- Chloride [periplasm] → Chloride [cytosol]. Chloride ion transport in via diffusion (periplasm), no gene assigned.
- ATP [cytosol] + Co2+ [cytosol] + H2O [cytosol] → ADP [cytosol] + Co2+ [periplasm] + H+ [cytosol] + Phosphate [cytosol]. Cobalt (Co+2) ABC transporter (periplasm), encoded by k141_105_219 or k141_77_64. Rhea 32779, 32780; MetaNetX MNXR96819.
- ATP [cytosol] + Co2+ [periplasm] + H2O [cytosol] → ADP [cytosol] + Co2+ [cytosol] + H+ [cytosol] + Phosphate [cytosol]. Cobalt II transport via ABC system periplasm I, encoded by k141_105_219 or k141_9_52. Rhea 32779, 32780; MetaNetX MNXR96862.
- Co2+ [cytosol] + H+ [periplasm] → Co2+ [periplasm] + H+ [cytosol]. Cobalt (Co+2) transport out via proton antiport (periplasm), encoded by k141_49_7. MetaNetX MNXR96820.
- ATP [cytosol] + H2O [cytosol] + Potassium [periplasm] → ADP [cytosol] + H+ [cytosol] + Potassium [cytosol] + Phosphate [cytosol]. Potassium ABC transporter (periplasm) (EC 3.6.3.10, 3.6.3.12), encoded by (k141_47_49 and k141_47_50) or (k141_47_49 and k141_47_50 and k141_47_51) or (k141_47_49 and k141_47_50 and k141_47_51 and k141_47_53). Rhea 16777, 16778; MetaNetX MNXR100657.
- H+ [periplasm] + Potassium [cytosol] → H+ [cytosol] + Potassium [periplasm]. Potassium transport out via proton antiport (periplasm), encoded by k141_105_147 or k141_131_7 or k141_138_33 or k141_27_28. Rhea 29467, 29468; MetaNetX MNXR100939.
- H+ [periplasm] + Potassium [periplasm] → H+ [cytosol] + Potassium [cytosol]. Potassium transport in via proton symport (periplasm), encoded by k141_105_69 or k141_138_23 or (k141_138_23 and k141_138_24). Rhea 28490, 28491; MetaNetX MNXR100951.
- H+ [periplasm] + Manganese [cytosol] → H+ [cytosol] + Manganese [periplasm]. Manganese (Mn+2) transport out via proton antiport (periplasm), encoded by k141_49_7. MetaNetX MNXR101669.
- ATP [cytosol] + H2O [cytosol] + Manganese [periplasm] → ADP [cytosol] + H+ [cytosol] + Manganese [cytosol] + Phosphate [cytosol]. Manganese Mn2 transport via ABC system periplasm (EC 3.6.3.35), encoded by k141_69_28 or k141_86_18. Rhea 17365, 17366; MetaNetX MNXR101680.
- ATP [cytosol] + H2O [cytosol] + Nickel [cytosol] → ADP [cytosol] + H+ [cytosol] + Nickel [periplasm] + Phosphate [cytosol]. Nickle (Ni+2) ABC transporter (periplasm) (EC 3.6.3.24), encoded by k141_77_64. Rhea 15557, 15558; MetaNetX MNXR101955.
- ATP [cytosol] + H2O [cytosol] + Nickel [periplasm] → ADP [cytosol] + H+ [cytosol] + Nickel [cytosol] + Phosphate [cytosol]. Nickel transport via ABC system (uptake, periplasm) (EC 3.6.3.24), encoded by k141_105_219 or k141_34_36 or k141_77_51. Rhea 15557, 15558; MetaNetX MNXR101959.
- H+ [periplasm] + Nickel [cytosol] → H+ [cytosol] + Nickel [periplasm]. Nickle (Ni+2) transport out via proton antiport (periplasm), encoded by k141_49_7. MetaNetX MNXR101956.
- ATP [cytosol] + H2O [cytosol] + Zinc [cytosol] → ADP [cytosol] + H+ [cytosol] + Phosphate [cytosol] + Zinc [periplasm]. Zinc (Zn+2) ABC transporter, efflux (periplasm) (EC 3.6.3.5), encoded by k141_77_64. Rhea 20621, 20622; MetaNetX MNXR105277.
- ATP [cytosol] + H2O [cytosol] + Zinc [periplasm] → ADP [cytosol] + H+ [cytosol] + Phosphate [cytosol] + Zinc [cytosol]. Zinc (Zn+2) transport via ABC system (periplasm) (EC 3.6.3.5), encoded by k141_69_28 or (k141_69_28 and k141_86_18). Rhea 29795, 29796; MetaNetX MNXR105281.
- H+ [periplasm] + Zinc [cytosol] → H+ [cytosol] + Zinc [periplasm]. Zinc (Zn+2) transport out via proton antiport (periplasm), encoded by k141_49_7. Rhea 28839, 28840; MetaNetX MNXR105278.

Genes: k141_69_96, k141_77_64, k141_49_7, k141_118_55, k141_105_219, k141_124_44, k141_9_52, k141_77_86, k141_86_18, k141_139_6, k141_129_35, k141_65_34, k141_76_34, k141_27_75, k141_55_117, k141_88_22, k141_129_34, k141_76_33, k141_110_5, k141_47_49, k141_47_50, k141_47_51, k141_47_53, k141_105_69, k141_138_23, k141_138_24, k141_105_147, k141_131_7, k141_138_33, k141_27_28, k141_138_115, k141_75_63, k141_77_51, k141_105_64, k141_69_28, k141_139_15, k141_66_83, k141_92_39, k141_34_36, k141_79_176, k141_75_60, k141_55_81, k141_55_82, k141_55_83, k141_72_59, k141_51_31, k141_79_169, k141_87_45, k141_92_32